Peptide metabolism in Mycobacterium abscessus 5S 0422
Subsystem of AGORA2 Mycobacterium abscessus 5S 0422, a genome-scale metabolic model of Mycobacterium abscessus 5S 0422, version 2.01. It holds 18 reactions and 6 genes.
Reactions are grouped by the subsystem they have in other AGORA2 strains.

- L-alanyl-L-aspartate + H2O <=> L-alanine + L-aspartate in the cytoplasm. Hydrolysis of L-alanyl-L-aspartate (EC 3.4.11.23), encoded by HK05_RS05425 or HK05_RS09950 or HK05_RS24925 or HK05_RS16900 or HK05_RS12995 or HK05_RS18370. MetaNetX MNXR63966.
- L-alanyl-L-glutamine + H2O <=> L-alanine + L-glutamine in the cytoplasm. Hydrolysis of L-alanyl-L-glutamine (EC 3.4.11.23), encoded by HK05_RS05425 or HK05_RS09950 or HK05_RS24925 or HK05_RS16900 or HK05_RS12995 or HK05_RS18370. MetaNetX MNXR63967.
- L-alanyl-L-glutamate + H2O <=> L-alanine + L-glutamate in the cytoplasm. Hydrolysis of L-alanyl-L-glutamate (EC 3.4.11.23), encoded by HK05_RS05425 or HK05_RS09950 or HK05_RS24925 or HK05_RS16900 or HK05_RS12995 or HK05_RS18370. MetaNetX MNXR46338.
- L-alanylglycine + H2O <=> L-alanine + Glycine in the cytoplasm. Hydrolysis of L-alanylglycine (EC 3.4.11.23), encoded by HK05_RS24925 or HK05_RS09950 or HK05_RS05425 or HK05_RS16900 or HK05_RS12995 or HK05_RS18370. MetaNetX MNXR63968.
- L-alanyl-L-histidine + H2O <=> L-alanine + L-histidine in the cytoplasm. Hydrolysis of L-alanyl-L-histidine (EC 3.4.11.23), encoded by HK05_RS05425 or HK05_RS09950 or HK05_RS24925 or HK05_RS16900 or HK05_RS12995 or HK05_RS18370. MetaNetX MNXR63969.
- L-alanyl-L-leucine + H2O <=> L-alanine + L-leucine in the cytoplasm. Hydrolysis of L-alanyl-L-leucine (EC 3.4.11.23), encoded by HK05_RS09950 or HK05_RS24925 or HK05_RS05425 or HK05_RS16900 or HK05_RS12995 or HK05_RS18370. MetaNetX MNXR14387.
- L-alanyl-L-threonine + H2O <=> L-alanine + L-threonine in the cytoplasm. Hydrolysis of L-alanyl-L-threonine (EC 3.4.11.23), encoded by HK05_RS05425 or HK05_RS09950 or HK05_RS24925 or HK05_RS16900 or HK05_RS12995 or HK05_RS18370. MetaNetX MNXR80879.
- H2O + L-methionyl-L-alanine <=> L-alanine + L-methionine in the cytoplasm. Hydrolysis of L-methionyl-L-alanine (EC 3.4.11.23), encoded by HK05_RS24925 or HK05_RS09950 or HK05_RS05425 or HK05_RS16900 or HK05_RS12995 or HK05_RS18370. MetaNetX MNXR80876.
- Glycyl-L-methionine + H2O <=> Glycine + L-methionine in the cytoplasm. Hydrolysis of Glycyl-L-methionine (EC 3.4.11.23), encoded by HK05_RS24925 or HK05_RS09950 or HK05_RS05425 or HK05_RS16900 or HK05_RS12995 or HK05_RS18370. MetaNetX MNXR63965.
- Glycyl-L-asparagine + H2O <=> L-asparagine + Glycine in the cytoplasm. Hydrolysis of Glycyl-L-asparagine (EC 3.4.11.23), encoded by HK05_RS05425 or HK05_RS24925 or HK05_RS09950 or HK05_RS16900 or HK05_RS12995 or HK05_RS18370. MetaNetX MNXR63971.
- Glycyl-L-aspartate + H2O <=> L-aspartate + Glycine in the cytoplasm. Hydrolysis of Glycyl-L-aspartate (EC 3.4.11.23), encoded by HK05_RS24925 or HK05_RS09950 or HK05_RS05425 or HK05_RS16900 or HK05_RS12995 or HK05_RS18370. MetaNetX MNXR63975.
- Glycyl-L-glutamine + H2O <=> L-glutamine + Glycine in the cytoplasm. Hydrolysis of Glycyl-L-glutamine (EC 3.4.11.23), encoded by HK05_RS24925 or HK05_RS09950 or HK05_RS05425 or HK05_RS16900 or HK05_RS12995 or HK05_RS18370. MetaNetX MNXR63972.
- Glycyl-L-glutamate + H2O <=> L-glutamate + Glycine in the cytoplasm. Hydrolysis of Glycyl-L-glutamate (EC 3.4.11.23), encoded by HK05_RS05425 or HK05_RS09950 or HK05_RS24925 or HK05_RS16900 or HK05_RS12995 or HK05_RS18370. MetaNetX MNXR63973.
- Glycylleucine + H2O <=> Glycine + L-leucine in the cytoplasm. Hydrolysis of Glycylleucine (EC 3.4.11.2), encoded by HK05_RS09950 or HK05_RS24925 or HK05_RS05425 or HK05_RS16900 or HK05_RS12995 or HK05_RS18370. MetaNetX MNXR100349.
- Glycylphenylalanine + H2O <=> Glycine + L-phenylalanine in the cytoplasm. Hydrolysis of Glycylphenylalanine (EC 3.4.11.2), encoded by HK05_RS24925 or HK05_RS09950 or HK05_RS05425 or HK05_RS16900 or HK05_RS12995 or HK05_RS18370. MetaNetX MNXR100357.
- Glycylproline + H2O <=> Glycine + L-proline in the cytoplasm. Hydrolysis of Prolylglycine (EC 3.4.13.18), encoded by HK05_RS05425 or HK05_RS24925 or HK05_RS09950 or HK05_RS16900 or HK05_RS12995 or HK05_RS18370. MetaNetX MNXR100360.
- Glycyl-L-tyrosine + H2O <=> Glycine + L-tyrosine in the cytoplasm. Hydrolysis of Glycyl-L-tyrosine (EC 3.4.11.23), encoded by HK05_RS24925 or HK05_RS09950 or HK05_RS05425 or HK05_RS16900 or HK05_RS12995 or HK05_RS18370. MetaNetX MNXR29607.
- Gly-Cys + H2O => L-cysteine + Glycine in the cytoplasm. Gly-Cys aminopeptidase, encoded by HK05_RS05425 or HK05_RS09950 or HK05_RS24925 or HK05_RS16900 or HK05_RS12995 or HK05_RS18370. MetaNetX MNXR29604.

Genes: HK05_RS05425, HK05_RS09950, HK05_RS24925, HK05_RS16900, HK05_RS12995, HK05_RS18370